# Microbial metabolism in diverse environments - Pseudescherichia vulneris (part 1 of 2)
KEGG pathway pvj01120
Organism: Pseudescherichia vulneris (Prokaryotes > Bacteria > Enterobacteria > Pseudescherichia)
Genes are placed on KEGG's reference pathway by orthology. The organism may not use every step.
Only part of this genome's gene assignments is listed here.
Class: Pathway map

Pentose phosphate pathway (Pentose phosphate cycle) (module M00004, complete in this genome):
1. beta-D-Glucose 6-phosphate <=> D-Glucono-1,5-lactone 6-phosphate. beta-D-Glucose 6-phosphate + NADP+ <=> D-Glucono-1,5-lactone 6-phosphate + NADPH + H+ (R02736, EC 1.1.1.363, 1.1.1.49). Catalysed by glucose-6-phosphate 1-dehydrogenase: zwf (LMA04_00165). Alternatively: beta-D-Glucose 6-phosphate + NAD+ <=> D-Glucono-1,5-lactone 6-phosphate + NADH + H+ (R10907, EC 1.1.1.363). Catalysed by glucose-6-phosphate 1-dehydrogenase: zwf.
2. D-Glucono-1,5-lactone 6-phosphate <=> 6-Phospho-D-gluconate. D-Glucono-1,5-lactone 6-phosphate + H2O <=> 6-Phospho-D-gluconate (R02035, EC 3.1.1.31). Catalysed by 6-phosphogluconolactonase: pgl (LMA04_05855).
3. 6-Phospho-D-gluconate <=> D-Ribulose 5-phosphate. 6-Phospho-D-gluconate + NADP+ <=> D-Ribulose 5-phosphate + CO2 + NADPH + H+ (R01528, EC 1.1.1.44). Catalysed by 6-phosphogluconate dehydrogenase: gndA (LMA04_19895). Alternatively: 6-Phospho-D-gluconate + NAD+ <=> D-Ribulose 5-phosphate + CO2 + NADH + H+ (R10221, EC 1.1.1.343). Catalysed by 6-phosphogluconate dehydrogenase: gndA.
4. D-Ribulose 5-phosphate <=> D-Xylulose 5-phosphate (R01529, EC 5.1.3.1). Catalysed by ribulose-phosphate 3-epimerase: rpe (LMA04_10895).
5. From the product of step 3: D-Ribulose 5-phosphate <=> D-Ribose 5-phosphate. D-Ribose 5-phosphate <=> D-Ribulose 5-phosphate (R01056, EC 5.3.1.6). Catalysed by ribose 5-phosphate isomerase A: rpiA (LMA04_15810); ribose 5-phosphate isomerase B: rpiB (LMA04_04020).
6. D-Ribose 5-phosphate + D-Xylulose 5-phosphate <=> Sedoheptulose 7-phosphate + D-Glyceraldehyde 3-phosphate. Sedoheptulose 7-phosphate + D-Glyceraldehyde 3-phosphate <=> D-Ribose 5-phosphate + D-Xylulose 5-phosphate (R01641, EC 2.2.1.1). Catalysed by transketolase: LMA04_06235, LMA04_06240, tkt (LMA04_15720), tkt (LMA04_18155).
7. Sedoheptulose 7-phosphate + D-Glyceraldehyde 3-phosphate <=> D-Erythrose 4-phosphate + D-Fructose 6-phosphate (R08575, EC 2.2.1.2). Catalysed by transaldolase: tal (LMA04_04015), tal (LMA04_15430), tal (LMA04_18160).
8. D-Erythrose 4-phosphate + D-Xylulose 5-phosphate <=> D-Fructose 6-phosphate + D-Glyceraldehyde 3-phosphate. D-Fructose 6-phosphate + D-Glyceraldehyde 3-phosphate <=> D-Erythrose 4-phosphate + D-Xylulose 5-phosphate (R01067, EC 2.2.1.1). Catalysed by transketolase: LMA04_06235, LMA04_06240, tkt.
9. D-Fructose 6-phosphate <=> alpha-D-Glucose 6-phosphate. alpha-D-Glucose 6-phosphate <=> D-Fructose 6-phosphate (R13199, EC 5.3.1.9). Catalysed by glucose-6-phosphate isomerase: pgi (LMA04_13760).
10. alpha-D-Glucose 6-phosphate <=> beta-D-Glucose 6-phosphate (R02739, EC 5.1.3.15, 5.3.1.9). Catalysed by glucose-6-phosphate 1-epimerase: LMA04_03830; glucose-6-phosphate isomerase: pgi.

Ascorbate degradation, ascorbate => D-xylulose-5P (module M00550, complete in this genome):
1. Ascorbate <=> L-Ascorbate 6-phosphate. Protein N(pi)-phospho-L-histidine + Ascorbate <=> Protein histidine + L-Ascorbate 6-phosphate (R07671, EC 2.7.1.194). Catalysed by ascorbate PTS system EIIA or EIIAB component: LMA04_07870, ulaC (LMA04_14690); ascorbate PTS system EIIB component: LMA04_07865, ulaB (LMA04_14685); ascorbate PTS system EIIC component: ulaA (LMA04_14680).
2. L-Ascorbate 6-phosphate <=> 3-Dehydro-L-gulonate 6-phosphate. L-Ascorbate 6-phosphate + H2O <=> 3-Dehydro-L-gulonate 6-phosphate (R07677, EC 3.1.1.-). Catalysed by L-ascorbate 6-phosphate lactonase: ulaG (LMA04_14675).
3. 3-Dehydro-L-gulonate 6-phosphate <=> L-Xylulose 5-phosphate. 3-Dehydro-L-gulonate 6-phosphate + H+ <=> L-Xylulose 5-phosphate + CO2 (R07125, EC 4.1.1.85). Catalysed by 3-dehydro-L-gulonate-6-phosphate decarboxylase: LMA04_14695.
4. L-Xylulose 5-phosphate <=> L-Ribulose 5-phosphate. L-Ribulose 5-phosphate <=> L-Xylulose 5-phosphate (R03244, EC 5.1.3.22). Catalysed by L-ribulose-5-phosphate 3-epimerase: LMA04_14700.
5. L-Ribulose 5-phosphate <=> D-Xylulose 5-phosphate (R05850, EC 5.1.3.4). Catalysed by L-ribulose-5-phosphate 4-epimerase: araD (LMA04_08750), LMA04_14705.

Galacturonate degradation, bacteria, galacturonate => pyruvate + glyceraldehyde-3P (module M00631, complete in this genome):
1. D-Galacturonate <=> D-Tagaturonate (R01983, EC 5.3.1.12). Catalysed by glucuronate isomerase: uxaC (LMA04_09645).
2. D-Tagaturonate <=> D-Altronate. D-Altronate + NAD+ <=> D-Tagaturonate + NADH + H+ (R02555, EC 1.1.1.58). Catalysed by tagaturonate reductase: LMA04_02710.
3. D-Altronate <=> 2-Dehydro-3-deoxy-D-gluconate. D-Altronate <=> 2-Dehydro-3-deoxy-D-gluconate + H2O (R01540, EC 4.2.1.7). Catalysed by altronate hydrolase: LMA04_09640.
4. 2-Dehydro-3-deoxy-D-gluconate <=> 2-Dehydro-3-deoxy-6-phospho-D-gluconate. ATP + 2-Dehydro-3-deoxy-D-gluconate <=> ADP + 2-Dehydro-3-deoxy-6-phospho-D-gluconate (R01541, EC 2.7.1.45). Catalysed by 2-dehydro-3-deoxygluconokinase: LMA04_11465, LMA04_11660.
5. 2-Dehydro-3-deoxy-6-phospho-D-gluconate <=> Pyruvate + D-Glyceraldehyde 3-phosphate. 2-Dehydro-3-deoxy-6-phospho-D-gluconate <=> D-Glyceraldehyde 3-phosphate + Pyruvate (R05605, EC 4.1.2.14). Catalysed by 2-dehydro-3-deoxyphosphogluconate aldolase / (4S)-4-hydroxy-2-oxoglutarate aldolase: kdgA (LMA04_00175).

Assimilatory sulfate reduction, sulfate => H2S (module M00176, complete in this genome):
1. Sulfate <=> Adenylyl sulfate. ATP + Sulfate <=> Diphosphate + Adenylyl sulfate (R00529, EC 2.7.7.4). Catalysed by sulfate adenylyltransferase subunit 1: cysN (LMA04_16530); sulfate adenylyltransferase subunit 2: cysD (LMA04_16525).
2. Adenylyl sulfate <=> 3'-Phosphoadenylyl sulfate. ATP + Adenylyl sulfate <=> ADP + 3'-Phosphoadenylyl sulfate (R00509, EC 2.7.1.25). Catalysed by adenylylsulfate kinase: cysC (LMA04_16535).
3. 3'-Phosphoadenylyl sulfate <=> Sulfite. Thioredoxin + 3'-Phosphoadenylyl sulfate <=> Thioredoxin disulfide + Sulfite + Adenosine 3',5'-bisphosphate (R02021, EC 1.8.4.8). Catalysed by phosphoadenosine phosphosulfate reductase: cysH (LMA04_16505).
4. Sulfite <=> Hydrogen sulfide. Hydrogen sulfide + 3 NADP+ + 3 H2O <=> Sulfite + 3 NADPH + 3 H+ (R00858, EC 1.8.1.2). Catalysed by sulfite reductase (NADPH) flavoprotein alpha-component: cysJ (LMA04_16495); sulfite reductase (NADPH) hemoprotein beta-component: cysI (LMA04_16500).

Assimilatory nitrate reduction, nitrate => ammonia (module M00531, complete in this genome):
1. Nitrate <=> Nitrite. Nitrite + Acceptor + H2O <=> Nitrate + Reduced acceptor (R00798, EC 1.7.99.-). Catalysed by nitrate reductase / nitrite oxidoreductase, alpha subunit: LMA04_01045; nitrate reductase / nitrite oxidoreductase, beta subunit: narH (LMA04_01050); nitrate reductase gamma subunit: narI (LMA04_01060).
2. Nitrite <=> Ammonia. Ammonia + 3 NAD+ + 2 H2O <=> Nitrite + 3 NADH + 3 H+ (R00787, EC 1.7.1.15, 1.7.1.4). Catalysed by nitrite reductase [NAD(P)H]: nirB (LMA04_02465); nitrite reductase (NADH) large subunit: nirB (LMA04_10865); nitrite reductase (NADH) small subunit: nirD (LMA04_10870). Alternatively: Ammonia + 3 NADP+ + 2 H2O <=> Nitrite + 3 NADPH + 3 H+ (R00789, EC 1.7.1.4). Catalysed by nitrite reductase [NAD(P)H]: nirB.

Phosphate acetyltransferase-acetate kinase pathway, acetyl-CoA => acetate (module M00579, complete in this genome):
1. Acetyl-CoA <=> Acetyl phosphate. Acetyl-CoA + Orthophosphate <=> CoA + Acetyl phosphate (R00230, EC 2.3.1.8). Catalysed by phosphate acetyltransferase: pta (LMA04_18950).
2. Acetyl phosphate <=> Acetate. ATP + Acetate <=> ADP + Acetyl phosphate (R00315, EC 2.7.2.1). Catalysed by acetate kinase: ackA (LMA04_18955).

CAM (Crassulacean acid metabolism), dark (module M00168, complete in this genome):
1. Phosphoenolpyruvate + CO2 <=> Oxaloacetate. Orthophosphate + Oxaloacetate <=> H2O + Phosphoenolpyruvate + CO2 (R00345, EC 4.1.1.31). Catalysed by phosphoenolpyruvate carboxylase: ppc (LMA04_12965).
2. Oxaloacetate <=> (S)-Malate. (S)-Malate + NAD+ <=> Oxaloacetate + NADH + H+ (R00342, EC 1.1.1.37). Catalysed by malate dehydrogenase: mdh (LMA04_10245).

Reductive pentose phosphate cycle (Calvin cycle) (module M00165, partly present):
1. CO2 + D-Ribulose 1,5-bisphosphate <=> 3-Phospho-D-glycerate. Reaction R00024.
2. 3-Phospho-D-glycerate <=> 3-Phospho-D-glyceroyl phosphate. ATP + 3-Phospho-D-glycerate <=> ADP + 3-Phospho-D-glyceroyl phosphate (R01512, EC 2.7.2.3). Catalysed by phosphoglycerate kinase: pgk (LMA04_15755).
3. 3-Phospho-D-glyceroyl phosphate <=> D-Glyceraldehyde 3-phosphate. D-Glyceraldehyde 3-phosphate + Orthophosphate + NAD+ <=> 3-Phospho-D-glyceroyl phosphate + NADH + H+ (R01061, EC 1.2.1.12). Catalysed by glyceraldehyde 3-phosphate dehydrogenase (phosphorylating): gapA (LMA04_03825), gap (LMA04_16610).
4. D-Glyceraldehyde 3-phosphate <=> Glycerone phosphate (R01015, EC 5.3.1.1). Catalysed by triosephosphate isomerase (TIM): LMA04_04045, tpiA (LMA04_12855).
5. D-Glyceraldehyde 3-phosphate + Glycerone phosphate <=> D-Fructose 1,6-bisphosphate. D-Fructose 1,6-bisphosphate <=> Glycerone phosphate + D-Glyceraldehyde 3-phosphate (R01068, EC 4.1.2.13). Catalysed by fructose-bisphosphate aldolase, class II: LMA04_14135, fbaA (LMA04_15760); fructose-bisphosphate aldolase, class I: fbaB (LMA04_19630).
6. D-Fructose 1,6-bisphosphate <=> D-Fructose 6-phosphate. D-Fructose 1,6-bisphosphate + H2O <=> D-Fructose 6-phosphate + Orthophosphate (R00762, EC 3.1.3.11). Catalysed by fructose-1,6-bisphosphatase II: glpX (LMA04_12875); fructose-1,6-bisphosphatase I: fbp (LMA04_14860).
7. D-Fructose 6-phosphate + D-Glyceraldehyde 3-phosphate <=> D-Erythrose 4-phosphate + D-Xylulose 5-phosphate. Reaction R01067 (LMA04_06235, LMA04_06240, tkt), as in step 8 of module M00004.
8. D-Erythrose 4-phosphate + Glycerone phosphate <=> Sedoheptulose 1,7-bisphosphate. Sedoheptulose 1,7-bisphosphate <=> Glycerone phosphate + D-Erythrose 4-phosphate (R01829, EC 4.1.2.13). Catalysed by fructose-bisphosphate aldolase, class II: LMA04_14135, fbaA; fructose-bisphosphate aldolase, class I: fbaB.
9. From the product of step 7: D-Erythrose 4-phosphate + D-Fructose 6-phosphate <=> Sedoheptulose 7-phosphate + D-Glyceraldehyde 3-phosphate. Reaction R08575 (tal), as in step 7 of module M00004.
10. From the product of step 8: Sedoheptulose 1,7-bisphosphate <=> Sedoheptulose 7-phosphate. Reaction R01845.
11. Sedoheptulose 7-phosphate + D-Glyceraldehyde 3-phosphate <=> D-Ribose 5-phosphate + D-Xylulose 5-phosphate. Reaction R01641 (LMA04_06235, LMA04_06240, tkt), as in step 6 of module M00004.
12. D-Ribose 5-phosphate <=> D-Ribulose 5-phosphate. Reaction R01056 (rpiA, rpiB), as in step 5 of module M00004.
13. From the product of step 11: D-Xylulose 5-phosphate <=> D-Ribulose 5-phosphate. Reaction R01529 (rpe), as in step 4 of module M00004.
14. D-Ribulose 5-phosphate <=> D-Ribulose 1,5-bisphosphate. ATP + D-Ribulose 5-phosphate <=> ADP + D-Ribulose 1,5-bisphosphate (R01523, EC 2.7.1.19). Catalysed by phosphoribulokinase: LMA04_10815.

Reductive citrate cycle (Arnon-Buchanan cycle) (module M00173, partly present):
1. Acetyl-CoA <=> Pyruvate. 2 Reduced ferredoxin + Acetyl-CoA + CO2 + 2 H+ <=> 2 Oxidized ferredoxin + Pyruvate + CoA (R01196, EC 1.2.7.1). Catalysed by pyruvate-ferredoxin/flavodoxin oxidoreductase: nifJ (LMA04_01790). Alternatively: Pyruvate + CoA + Oxidized flavodoxin <=> Acetyl-CoA + CO2 + Reduced flavodoxin (R10866, EC 1.2.8.1). Catalysed by pyruvate-ferredoxin/flavodoxin oxidoreductase: nifJ.
2. Pyruvate <=> Phosphoenolpyruvate. ATP + Pyruvate + H2O <=> AMP + Phosphoenolpyruvate + Orthophosphate (R00199, EC 2.7.9.2). Catalysed by pyruvate, water dikinase: ppsA (LMA04_03570).
3. Phosphoenolpyruvate <=> Oxaloacetate. Reaction R00345 (ppc), as in step 1 of module M00168.
4. Oxaloacetate <=> (S)-Malate. Reaction R00342 (mdh), as in step 2 of module M00168.
5. (S)-Malate <=> Fumarate. (S)-Malate <=> Fumarate + H2O (R01082, EC 4.2.1.2). Catalysed by fumarate hydratase D: fumD (LMA04_03655); fumarate hydratase, class I: LMA04_03055, LMA04_06060; fumarate hydratase, class II: fumC (LMA04_03050).
6. Fumarate <=> Succinate. Quinone + Succinate <=> Hydroquinone + Fumarate (R02164, EC 1.3.5.1). Catalysed by succinate dehydrogenase flavoprotein subunit: sdhA (LMA04_06095); succinate dehydrogenase iron-sulfur subunit: sdhB (LMA04_06090); succinate dehydrogenase cytochrome b subunit: sdhC (LMA04_06105); succinate dehydrogenase membrane anchor subunit: sdhD (LMA04_06100); succinate dehydrogenase flavoprotein subunit: frdA (LMA04_14465); succinate dehydrogenase iron-sulfur subunit: LMA04_14460; succinate dehydrogenase subunit C: frdC (LMA04_14455); succinate dehydrogenase subunit D: frdD (LMA04_14450).
7. Succinate <=> Succinyl-CoA. ATP + Succinate + CoA <=> ADP + Orthophosphate + Succinyl-CoA (R00405, EC 6.2.1.5). Catalysed by succinyl-CoA synthetase alpha subunit: sucD (LMA04_06070); succinyl-CoA synthetase beta subunit: sucC (LMA04_06075).
8. Succinyl-CoA <=> 2-Oxoglutarate. Reaction R01197.
9. 2-Oxoglutarate <=> Isocitrate. Isocitrate + NADP+ <=> 2-Oxoglutarate + CO2 + NADPH + H+ (R00267, EC 1.1.1.42). Catalysed by isocitrate dehydrogenase: icd (LMA04_03945).
10. Isocitrate <=> cis-Aconitate. Isocitrate <=> cis-Aconitate + H2O (R01900, EC 4.2.1.3). Catalysed by aconitate hydratase: acnA (LMA04_01285); aconitate hydratase 2 / 2-methylisocitrate dehydratase: acnB (LMA04_08460).
11. cis-Aconitate <=> Citrate. Citrate <=> cis-Aconitate + H2O (R01325, EC 4.2.1.3). Catalysed by aconitate hydratase: acnA; aconitate hydratase 2 / 2-methylisocitrate dehydratase: acnB.
12. Citrate <=> (3S)-Citryl-CoA. Reaction R01322.
13. (3S)-Citryl-CoA <=> Oxaloacetate + Acetyl-CoA. Reaction R00354.

Methylaspartate cycle (module M00740, partly present):
1. Oxaloacetate + Acetyl-CoA <=> Citrate. Citrate + CoA <=> Acetyl-CoA + H2O + Oxaloacetate (R00351, EC 2.3.3.1). Catalysed by citrate synthase: LMA04_06110.
2. Citrate <=> cis-Aconitate. Reaction R01325 (acnA, acnB), as in step 11 of module M00173.
3. cis-Aconitate <=> Isocitrate. Reaction R01900 (acnA, acnB), as in step 10 of module M00173.
4. Isocitrate <=> Oxalosuccinate. Isocitrate + NADP+ <=> Oxalosuccinate + NADPH + H+ (R01899, EC 1.1.1.42). Catalysed by isocitrate dehydrogenase: icd.
5. Oxalosuccinate <=> 2-Oxoglutarate. Oxalosuccinate <=> 2-Oxoglutarate + CO2 (R00268, EC 1.1.1.42). Catalysed by isocitrate dehydrogenase: icd.
6. 2-Oxoglutarate <=> L-Glutamate. L-Glutamate + NADP+ + H2O <=> 2-Oxoglutarate + Ammonia + NADPH + H+ (R00248, EC 1.4.1.13, 1.4.1.4). Catalysed by glutamate dehydrogenase (NADP+): gdhA (LMA04_03780); glutamate synthase (NADPH) large chain: gltB (LMA04_10165); glutamate synthase (NADPH) small chain: LMA04_10170.
7. L-Glutamate <=> L-threo-3-Methylaspartate. L-threo-3-Methylaspartate <=> L-Glutamate (R00262, EC 5.4.99.1). Catalysed by methylaspartate mutase sigma subunit: LMA04_06025; methylaspartate mutase epsilon subunit: LMA04_06035.
8. L-threo-3-Methylaspartate <=> Mesaconate. L-threo-3-Methylaspartate <=> Mesaconate + Ammonia (R03696, EC 4.3.1.2). Catalysed by methylaspartate ammonia-lyase: LMA04_06040.
9. Mesaconate <=> 2-Methylfumaryl-CoA. Reaction R10904.
10. 2-Methylfumaryl-CoA <=> L-erythro-3-Methylmalyl-CoA. Reaction R05076.
11. L-erythro-3-Methylmalyl-CoA <=> Glyoxylate. Reaction R00934.
12. Glyoxylate + Acetyl-CoA <=> L-Malyl-CoA. Reaction R00473.
13. L-Malyl-CoA <=> (S)-Malate. Reaction R10612.
14. (S)-Malate <=> Oxaloacetate. Reaction R00342 (mdh), as in step 2 of module M00168.

Methylcitrate cycle (module M00982, partly present):
1. Oxaloacetate + Propanoyl-CoA <=> 2-Methylcitrate. Reaction R00931.
2. 2-Methylcitrate <=> 2-Methyl-trans-aconitate. Reaction R11263.
3. 2-Methyl-trans-aconitate <=> (Z)-But-2-ene-1,2,3-tricarboxylate. Reaction R11264.
4. (Z)-But-2-ene-1,2,3-tricarboxylate <=> (2S,3R)-3-Hydroxybutane-1,2,3-tricarboxylate. (2S,3R)-3-Hydroxybutane-1,2,3-tricarboxylate <=> (Z)-But-2-ene-1,2,3-tricarboxylate + H2O (R04425, EC 4.2.1.99). Catalysed by aconitate hydratase 2 / 2-methylisocitrate dehydratase: acnB; aconitate hydratase A / 2-methylisocitrate dehydratase: acnA.
5. (2S,3R)-3-Hydroxybutane-1,2,3-tricarboxylate <=> Succinate. (2S,3R)-3-Hydroxybutane-1,2,3-tricarboxylate <=> Pyruvate + Succinate (R00409, EC 4.1.3.30). Catalysed by isocitrate/methylisocitrate lyase: aceA (LMA04_13715).
6. Succinate <=> Fumarate. Reaction R02164 (sdhA, sdhB, sdhC, sdhD, frdA, LMA04_14460, frdC, frdD), as in step 6 of module M00173.
7. Fumarate <=> (S)-Malate. Reaction R01082 (fumD, LMA04_03055, LMA04_06060, fumC), as in step 5 of module M00173.
8. (S)-Malate <=> Oxaloacetate. Reaction R00342 (mdh), as in step 2 of module M00168. Alternatively: (S)-Malate + Quinone <=> Oxaloacetate + Hydroquinone (R00361, EC 1.1.5.4). Catalysed by malate dehydrogenase (quinone): mqo (LMA04_18430), mqo (LMA04_19200).

Lysine degradation, bacteria, L-lysine => succinate (module M00956, partly present):
1. L-Lysine <=> Cadaverine. L-Lysine <=> Cadaverine + CO2 (R00462, EC 4.1.1.18). Catalysed by lysine decarboxylase: cadA (LMA04_04590), LMA04_08165, cadA (LMA04_18410).
2. Cadaverine <=> 5-Aminopentanal. Cadaverine + 2-Oxoglutarate <=> 5-Aminopentanal + L-Glutamate (R12214, EC 2.6.1.82). Catalysed by putrescine aminotransferase: ygjG (LMA04_09605).
3. 5-Aminopentanal <=> 5-Aminopentanoate. 5-Aminopentanal + NAD+ + H2O <=> 5-Aminopentanoate + NADH + H+ (R12215, EC 1.2.1.19). Catalysed by aminobutyraldehyde dehydrogenase: patD (LMA04_02210).
4. 5-Aminopentanoate <=> 5-Oxopentanoate. Reaction R02274.
5. 5-Oxopentanoate <=> Glutarate. 5-Oxopentanoate + NAD+ + H2O <=> Glutarate + NADH + H+ (R02401, EC 1.2.1.20). Catalysed by succinate-semialdehyde dehydrogenase / glutarate-semialdehyde dehydrogenase: LMA04_10265, LMA04_15180.
6. Glutarate + 2-Oxoglutarate <=> (S)-2-Hydroxyglutarate + Succinate. Reaction R12216.
7. (S)-2-Hydroxyglutarate <=> 2-Oxoglutarate. Reaction R12217.

Ectoine biosynthesis, aspartate => ectoine (module M00033, partly present):
1. L-Aspartate <=> 4-Phospho-L-aspartate. ATP + L-Aspartate <=> ADP + 4-Phospho-L-aspartate (R00480, EC 2.7.2.4). Catalysed by aspartate kinase: lysC (LMA04_11345), lysC (LMA04_13755); bifunctional aspartokinase / homoserine dehydrogenase 1: thrA (LMA04_13860); bifunctional aspartokinase / homoserine dehydrogenase 2: LMA04_12945.
2. 4-Phospho-L-aspartate <=> L-Aspartate 4-semialdehyde. L-Aspartate 4-semialdehyde + Orthophosphate + NADP+ <=> 4-Phospho-L-aspartate + NADPH + H+ (R02291, EC 1.2.1.11). Catalysed by aspartate-semialdehyde dehydrogenase: asd (LMA04_11095).
3. L-Aspartate 4-semialdehyde <=> L-2,4-Diaminobutanoate. L-Glutamate + L-Aspartate 4-semialdehyde <=> 2-Oxoglutarate + L-2,4-Diaminobutanoate (R06977, EC 2.6.1.76). Catalysed by diaminobutyrate-2-oxoglutarate transaminase: LMA04_11340.
4. L-2,4-Diaminobutanoate <=> N(gamma)-Acetyldiaminobutyrate. Reaction R06978.
5. N(gamma)-Acetyldiaminobutyrate <=> Ectoine. Reaction R06979.

Further reactions:
* Acetyl-CoA <=> Malonyl-CoA. ATP + Acetyl-CoA + HCO3- <=> ADP + Orthophosphate + Malonyl-CoA (R00742, EC 6.4.1.2). Catalysed by acetyl-CoA carboxylase, biotin carboxylase subunit: accC (LMA04_10355); acetyl-CoA carboxylase carboxyl transferase subunit alpha: accA (LMA04_08170); acetyl-CoA carboxylase carboxyl transferase subunit beta: accD (LMA04_18855); acetyl-CoA carboxylase biotin carboxyl carrier protein: accB (LMA04_10350).
* 3-Hydroxypropionyl-CoA <=> Propenoyl-CoA. 3-Hydroxypropionyl-CoA <=> Propenoyl-CoA + H2O (R03045, EC 4.2.1.17). Catalysed by 3-hydroxyacyl-CoA dehydrogenase / enoyl-CoA hydratase / 3-hydroxybutyryl-CoA epimerase: fadJ (LMA04_18765); 3-hydroxyacyl-CoA dehydrogenase / enoyl-CoA hydratase / 3-hydroxybutyryl-CoA epimerase / enoyl-CoA isomerase: fadB (LMA04_13460).
* Propenoyl-CoA <=> Propanoyl-CoA. Propanoyl-CoA + NADP+ <=> Propenoyl-CoA + NADPH + H+ (R00919, EC 1.3.1.-). Catalysed by acrylyl-CoA reductase (NADPH): LMA04_10330.
* (R)-Methylmalonyl-CoA <=> Succinyl-CoA (R00833, EC 5.4.99.2). Catalysed by methylmalonyl-CoA mutase: scpA (LMA04_15800).
* Crotonoyl-CoA <=> (S)-3-Hydroxybutanoyl-CoA. (S)-3-Hydroxybutanoyl-CoA <=> Crotonoyl-CoA + H2O (R03026, EC 4.2.1.17). Catalysed by 3-hydroxyacyl-CoA dehydrogenase / enoyl-CoA hydratase / 3-hydroxybutyryl-CoA epimerase: fadJ; 3-hydroxyacyl-CoA dehydrogenase / enoyl-CoA hydratase / 3-hydroxybutyryl-CoA epimerase / enoyl-CoA isomerase: fadB.
* (S)-3-Hydroxybutanoyl-CoA <=> Acetoacetyl-CoA. (S)-3-Hydroxybutanoyl-CoA + NAD+ <=> Acetoacetyl-CoA + NADH + H+ (R01975, EC 1.1.1.35). Catalysed by 3-hydroxyacyl-CoA dehydrogenase / enoyl-CoA hydratase / 3-hydroxybutyryl-CoA epimerase: fadJ; 3-hydroxyacyl-CoA dehydrogenase / enoyl-CoA hydratase / 3-hydroxybutyryl-CoA epimerase / enoyl-CoA isomerase: fadB.
* Acetoacetyl-CoA <=> Acetyl-CoA. 2 Acetyl-CoA <=> CoA + Acetoacetyl-CoA (R00238, EC 2.3.1.16). Catalysed by acetyl-CoA acyltransferase: fadA (LMA04_13455), fadI (LMA04_18760).
* 2-Hydroxymuconate <=> gamma-Oxalocrotonate (R03966, EC 5.3.2.6). Catalysed by 4-oxalocrotonate tautomerase: pptA (LMA04_02280).
* Acetaldehyde <=> Acetyl-CoA. Acetaldehyde + CoA + NAD+ <=> Acetyl-CoA + NADH + H+ (R00228, EC 1.2.1.10). Catalysed by acetaldehyde dehydrogenase / alcohol dehydrogenase: adhE (LMA04_01120).
* 2-Hydroxy-5-methyl-cis,cis-muconate <=> 2-Oxo-5-methyl-cis-muconate (R05389, EC 5.3.2.6). Catalysed by 4-oxalocrotonate tautomerase: pptA.
* L-Lysine <=> D-Lysine (R00460, EC 5.1.1.10). Catalysed by amino-acid racemase: LMA04_16195.
* 2-Oxoadipate <=> (R)-2-Hydroxyglutarate. 2-Oxoadipate + Oxygen <=> (R)-2-Hydroxyglutarate + CO2 (R13011, EC 1.13.11.93). Catalysed by 2-oxoadipate dioxygenase/decarboxylase: LMA04_02080.
* Glycine <=> L-Serine. 5,10-Methylenetetrahydrofolate + Glycine + H2O <=> Tetrahydrofolate + L-Serine (R00945, EC 2.1.2.1). Catalysed by glycine hydroxymethyltransferase: LMA04_17485.
* Hydroxypyruvate <=> D-Glycerate. D-Glycerate + NAD+ <=> Hydroxypyruvate + NADH + H+ (R01388, EC 1.1.1.81). Catalysed by glyoxylate/hydroxypyruvate/2-ketogluconate reductase: ghrB (LMA04_11670); glyoxylate/hydroxypyruvate reductase: LMA04_02535, ghrA (LMA04_04520).
* D-Glycerate <=> 2-Phospho-D-glycerate. D-Glycerate + ATP <=> 2-Phospho-D-glycerate + ADP (R08572, EC 2.7.1.165). Catalysed by glycerate 2-kinase: garK (LMA04_09725), LMA04_16445.
* 2-Phospho-D-glycerate <=> Phosphoenolpyruvate. 2-Phospho-D-glycerate <=> Phosphoenolpyruvate + H2O (R00658, EC 4.2.1.11). Catalysed by enolase 1/2/3: eno (LMA04_16475).
* 5-Carboxy-2-pentenoyl-CoA <=> (3S)-3-Hydroxyadipyl-CoA. 5-Carboxy-2-pentenoyl-CoA + H2O <=> (3S)-3-Hydroxyadipyl-CoA (R06942, EC 4.2.1.17). Catalysed by 3-hydroxyacyl-CoA dehydrogenase / enoyl-CoA hydratase / 3-hydroxybutyryl-CoA epimerase: fadJ; 3-hydroxyacyl-CoA dehydrogenase / enoyl-CoA hydratase / 3-hydroxybutyryl-CoA epimerase / enoyl-CoA isomerase: fadB.
* (3S)-3-Hydroxyadipyl-CoA <=> 3-Oxoadipyl-CoA. (3S)-3-Hydroxyadipyl-CoA + NAD+ <=> 3-Oxoadipyl-CoA + NADH + H+ (R06941, EC 1.1.1.35). Catalysed by 3-hydroxyacyl-CoA dehydrogenase / enoyl-CoA hydratase / 3-hydroxybutyryl-CoA epimerase: fadJ; 3-hydroxyacyl-CoA dehydrogenase / enoyl-CoA hydratase / 3-hydroxybutyryl-CoA epimerase / enoyl-CoA isomerase: fadB.
* 3-Oxoadipyl-CoA <=> Succinyl-CoA. Succinyl-CoA + Acetyl-CoA <=> CoA + 3-Oxoadipyl-CoA (R00829, EC 2.3.1.16). Catalysed by acetyl-CoA acyltransferase: fadA, fadI.
* Acetate <=> Acetyl-CoA. ATP + Acetate + CoA <=> AMP + Diphosphate + Acetyl-CoA (R00235, EC 6.2.1.1). Catalysed by acetyl-CoA synthetase: acs (LMA04_14105).
* CO2 <=> Formate. CO2 + Hydrogen <=> Formate (R12754, EC 1.17.98.5). Catalysed by formate dehydrogenase (hydrogenase) / hydrogen-dependent carbon dioxide reductase: fdhF (LMA04_14120), fdhF (LMA04_16805).
* 10-Formyltetrahydrofolate <=> 5,10-Methenyltetrahydrofolate. 5,10-Methenyltetrahydrofolate + H2O <=> 10-Formyltetrahydrofolate + H+ (R01655, EC 3.5.4.9). Catalysed by methylenetetrahydrofolate dehydrogenase (NADP+) / methenyltetrahydrofolate cyclohydrolase: folD (LMA04_07025).
* 5,10-Methenyltetrahydrofolate <=> 5,10-Methylenetetrahydrofolate. 5,10-Methylenetetrahydrofolate + NADP+ <=> 5,10-Methenyltetrahydrofolate + NADPH (R01220, EC 1.5.1.5). Catalysed by methylenetetrahydrofolate dehydrogenase (NADP+) / methenyltetrahydrofolate cyclohydrolase: folD.
* 5,10-Methylenetetrahydrofolate <=> 5-Methyltetrahydrofolate. 5-Methyltetrahydrofolate + NAD+ <=> 5,10-Methylenetetrahydrofolate + NADH + H+ (R07168, EC 1.5.1.54). Catalysed by methylenetetrahydrofolate reductase (NADH): metF (LMA04_12950).
* (2R)-3-Sulfolactate <=> 3-Sulfopyruvate. (2R)-3-Sulfolactate + NAD+ <=> 3-Sulfopyruvate + NADH + H+ (R07136, EC 1.1.1.37). Catalysed by malate dehydrogenase: mdh.
* D-Galactonate <=> 2-Dehydro-3-deoxy-D-galactonate. D-Galactonate <=> 2-Dehydro-3-deoxy-D-galactonate + H2O (R03033, EC 4.2.1.6). Catalysed by galactonate dehydratase: dgoD (LMA04_12270).
* D-Fructose 6-phosphate <=> D-Fructose 1,6-bisphosphate. ATP + D-Fructose 6-phosphate <=> ADP + D-Fructose 1,6-bisphosphate (R00756, EC 2.7.1.11). Catalysed by 6-phosphofructokinase 1: pfkA (LMA04_12840); 6-phosphofructokinase 2: pfkB (LMA04_03675).
* 6-Phospho-D-gluconate <=> 2-Dehydro-3-deoxy-6-phospho-D-gluconate. 6-Phospho-D-gluconate <=> 2-Dehydro-3-deoxy-6-phospho-D-gluconate + H2O (R02036, EC 4.2.1.12). Catalysed by phosphogluconate dehydratase: edd (LMA04_00170).
* Oxaloacetate <=> Phosphoenolpyruvate. ATP + Oxaloacetate <=> ADP + Phosphoenolpyruvate + CO2 (R00341, EC 4.1.1.49). Catalysed by phosphoenolpyruvate carboxykinase (ATP): pckA (LMA04_10975).
* (S)-Malate <=> Pyruvate + CO2. (S)-Malate + NADP+ <=> Pyruvate + CO2 + NADPH + H+ (R00216, EC 1.1.1.40). Catalysed by malate dehydrogenase (oxaloacetate-decarboxylating)(NADP+): maeB (LMA04_18165).
* Nitrate <=> Nitrite. Nitrate + Hydroquinone <=> Nitrite + Quinone + H2O (R09497, EC 1.7.5.1). Catalysed by nitrate reductase / nitrite oxidoreductase, alpha subunit: LMA04_01045; nitrate reductase / nitrite oxidoreductase, beta subunit: narH; nitrate reductase gamma subunit: narI.
* Acetaldehyde <=> Acetate. Acetaldehyde + NADP+ + H2O <=> Acetate + NADPH + H+ (R00711, EC 1.2.1.-). Catalysed by aldehyde dehydrogenase: aldB (LMA04_11770).
* Glycolaldehyde <=> Glycolate. Glycolaldehyde + NAD+ + H2O <=> Glycolate + NADH + H+ (R01333, EC 1.2.1.21). Catalysed by lactaldehyde dehydrogenase / glycolaldehyde dehydrogenase: aldA (LMA04_01870).
* Glycolate <=> Glyoxylate. Glycolate + NADP+ <=> Glyoxylate + NADPH + H+ (R00465, EC 1.1.1.79). Catalysed by glyoxylate/hydroxypyruvate/2-ketogluconate reductase: ghrB; glyoxylate/hydroxypyruvate reductase: LMA04_02535, ghrA.
* (S)-Malate <=> Glyoxylate. (S)-Malate + CoA <=> Acetyl-CoA + H2O + Glyoxylate (R00472, EC 2.3.3.9). Catalysed by malate synthase: aceB (LMA04_13710).
* Pyruvate <=> Phosphoenolpyruvate. ATP + Pyruvate <=> ADP + Phosphoenolpyruvate (R00200, EC 2.7.1.40). Catalysed by pyruvate kinase: pyk (LMA04_00155), pykF (LMA04_03490).
* Pyruvate <=> Acetyl-CoA. Pyruvate + CoA + NAD+ <=> Acetyl-CoA + CO2 + NADH + H+ (R00209, EC 1.2.1.104). Catalysed by pyruvate dehydrogenase E1 component: aceE (LMA04_08490); dihydrolipoyl dehydrogenase: lpdA (LMA04_08480); pyruvate dehydrogenase E2 component (dihydrolipoyllysine-residue acetyltransferase): aceF (LMA04_08485).
* Pyruvate <=> Acetyl-CoA. Acetyl-CoA + Formate <=> CoA + Pyruvate (R00212, EC 2.3.1.54). Catalysed by formate C-acetyltransferase: pflB (LMA04_05120).
* Succinate semialdehyde <=> Succinate. Succinate semialdehyde + NAD+ + H2O <=> Succinate + NADH + H+ (R00713, EC 1.2.1.16, 1.2.1.24). Catalysed by succinate-semialdehyde dehydrogenase / glutarate-semialdehyde dehydrogenase: LMA04_10265, LMA04_15180; succinate-semialdehyde dehydrogenase: sad (LMA04_02740).
* Succinate semialdehyde <=> Succinate. Succinate semialdehyde + NADP+ + H2O <=> Succinate + NADPH + H+ (R00714, EC 1.2.1.16, 1.2.1.79). Catalysed by succinate-semialdehyde dehydrogenase / glutarate-semialdehyde dehydrogenase: LMA04_10265, LMA04_15180; succinate-semialdehyde dehydrogenase: sad.
* L-Glutamate <=> L-Glutamine. 2 L-Glutamate + NADP+ <=> L-Glutamine + 2-Oxoglutarate + NADPH + H+ (R00114, EC 1.4.1.13). Catalysed by glutamate synthase (NADPH) large chain: gltB; glutamate synthase (NADPH) small chain: LMA04_10170.
